Naphthalene degradation - Bacillus sp. S3
KEGG pathway baca00626
Organism: Bacillus sp. S3 (Prokaryotes > Bacteria > Bacilli > Bacillus)
The steps and any description are KEGG's general ones. This genome's genes are matched to them by orthology.
Class: Metabolism > Xenobiotics biodegradation and metabolism

## Reactions
1-Hydroxymethylnaphthalene => 1-Naphthaldehyde. 1-Hydroxymethylnaphthalene + NAD+ <=> 1-Naphthaldehyde + NADH + H+ (R06917, EC 1.1.1.1). Catalysed by S-(hydroxymethyl)glutathione dehydrogenase / alcohol dehydrogenase: FAY30_09870; acetaldehyde dehydrogenase / alcohol dehydrogenase: adhE (FAY30_07990), adhE (FAY30_13580).
(2-Naphthyl)methanol => 2-Naphthaldehyde. (2-Naphthyl)methanol + NAD+ <=> 2-Naphthaldehyde + NADH + H+ (R06927, EC 1.1.1.1). Catalysed by S-(hydroxymethyl)glutathione dehydrogenase / alcohol dehydrogenase: FAY30_09870; acetaldehyde dehydrogenase / alcohol dehydrogenase: adhE.
